Triacylglycerol Metabolism TG(12:0/20:0/20:0) (SMP0006946, PW007804)

Organism: Saccharomyces cerevisiae
Category: Metabolite Pathway / Metabolic

Reactions
1. long-chain fatty acyl-CoA + Glycerol 3-phosphate => Coenzyme A + LPA(12:0/0:0); catalysed by glycerol-3-phosphate O-acyltransferase / dihydroxyacetone phosphate acyltransferase (GPT2); EC 2.3.1.15,2.3.1.42
2. long-chain fatty acyl-CoA + LPA(12:0/0:0) => Coenzyme A + PA(12:0/20:0); catalysed by oleoyl-CoA: lysophosphatidate acyltransferase (LOA1, ALE1, TGL4, SLC1, TGL5); EC 2.3.1.23,2.3.1.51
3. PA(12:0/20:0) + Water => DG(12:0/20:0/0:0) + Phosphate; catalysed by Phosphatidic acid phosphohydrolase 1 (PAH1); EC 3.1.3.4
4. long-chain fatty acyl-CoA + DG(12:0/20:0/0:0) => Coenzyme A + TG(12:0/20:0/20:0); catalysed by Diacylglycerol O-acyltransferase 1 (DGA1); EC 2.3.1.20,2.3.1.22
5. Water + TG(12:0/20:0/20:0) => Hydrogen Ion + Fatty Acid + DG(12:0/20:0/0:0); catalysed by triacylglycerol lipase complex (TGL3, TGL4, TGL5, TGL1, TGL2); EC 3.1.1.13
6. Water + DG(12:0/20:0/0:0) => Palmitic acid + Hydrogen Ion + MG(20:0/0:0/0:0); catalysed by Lipase 3 (TGL3); EC 3.1.1.3
7. Water + MG(20:0/0:0/0:0) => Glycerol + Palmitic acid + Hydrogen Ion; catalysed by Monoglyceride lipase (YJU3); EC 3.1.1.23
8. MG(20:0/0:0/0:0) + DG(12:0/20:0/0:0) => TG(12:0/20:0/20:0)
9. Cytidine triphosphate + DG(12:0/20:0/0:0) => PA(12:0/20:0) + CDP + Hydrogen Ion; catalysed by CTP-dependent diacylglycerol kinase 1 (DGK1); EC 2.7.1.174
10. long-chain fatty acyl-CoA + Glycerol 3-phosphate => Coenzyme A + LPA(12:0/0:0); catalysed by Glycerol-3-phosphate O-acyltransferase (GPT2, SCT1); EC 2.3.1.15,2.3.1.42

Proteins
Lipase 3 (TGL3, P40308); Lipase 2 (TGL2, P54857); Lipase 5 (TGL5, Q12043); Lipase 4 (TGL4, P36165); Diacylglycerol O-acyltransferase 1 (DGA1, Q08650); Sterol esterase TGL1 (TGL1, P34163); Monoglyceride lipase (YJU3, P28321); Glycerol-3-phosphate O-acyltransferase 2 (GPT2, P36148); Glycerol-3-phosphate O-acyltransferase 1 (SCT1, P32784); acyl-CoA:lyso-phospholipid acyltransferase (ALE1, Q08548); Probable 1-acyl-sn-glycerol-3-phosphate acyltransferase (SLC1, P33333); Lysophosphatidic acid:oleoyl-CoA acyltransferase 1 (LOA1, Q06508); glycerol-3-phosphate O-acyltransferase / dihydroxyacetone phosphate acyltransferase (GPT2, P36148); CTP-dependent diacylglycerol kinase 1 (DGK1, Q12382); Phosphatidic acid phosphohydrolase 1 (PAH1, P32567)

Metabolites
CDP; Coenzyme A; Cytidine triphosphate; DG(12:0/20:0/0:0); Fatty Acid; Glycerol; Glycerol 3-phosphate; Hydrogen Ion; LPA(12:0/0:0); MG(20:0/0:0/0:0); PA(12:0/20:0); Palmitic acid; Phosphate; TG(12:0/20:0/20:0); Water; long-chain fatty acyl-CoA

Description
A triglyceride (TG, triacylglycerol, TAG, or triacylglyceride) is an ester derived from glycerol and three fatty acids. The biosynthesis of triacylglycerol is localized to the endoplasmic reticulum membrane and starts with glycerol 3-phosphate reacting with acyl-CoA through a glycerol-3-phosphate O-acyltransferase resulting in the release of lysophosphatidic acid (LPA). This, in turn, reacts with an acyl-CoA through a lipase complex resulting in the release of CoA and phosphatidic acid. Phosphatidic acid reacts with water through a phosphatidic acid phosphohydrolase 1 resulting in the release of a phosphate and a diacylglycerol. This reaction can be reversed through a CTP-dependent diacylglycerol kinase. The diacylglycerol reacts in the endoplasmic reticulum with an acyl-CoA through a diacylglycerol O-acyltransferase resulting in the release of coenzyme A and a triacylglycerol. Triacylglycerol metabolism begins with a reaction with water through lipase resulting in the release of a fatty acid, hydrogen ion, and a diacylglycerol. Diacylglycerol then reacts with a lipase 3 resulting in the release of a fatty acid and a monoacylglycerol. Monoacylglycerol reacts with monoglyceride lipase resulting in the release of a fatty acid in glycerol.

References
PMID 10515935, PMID 16916618, PMID 16267052, PMID 22345606, PMID 11544256, PMID 8196765, PMID 24374639, PMID 7608137, PMID 1332308, PMID 9169874, PMID 8972579, PMID 8203164, PMID 8408076, PMID 9169867